One subsystem of Generated by homology with MetaCyc database (JunGeng/Microbiota-D3), a genome-scale metabolic model of Odoribacter splanchnicus DSM 20712: 3 reactions and 1 gene.

1. inosine phosphorylase, EC 2.4.2.1
   inosine + phosphate <=> hypoxanthine + alpha-D-ribose-1-phosphate  (system)
   Genes: CKW01_RS15755 [WP_013613255.1]
   Evidence: PMID 11337031

2. guanosine phosphorylase, EC 2.4.2.15, 2.4.2.1
   guanosine + phosphate <=> guanine + alpha-D-ribose-1-phosphate  (system)
   Genes: CKW01_RS15755 [WP_013613255.1]

3. xanthosine phosphorylase;purine nucleoside phosphorylase, EC 2.4.2.1
   phosphate + xanthosine => alpha-D-ribose-1-phosphate + xanthine  (system)
   Genes: CKW01_RS15755 [WP_013613255.1]
   Evidence: PMID 11337031, 12180982

Subsystem: purine ribonucleosides degradation